Methane metabolism in Fusicatenibacter saccharivorans (metagenomic species pangenome msp_0154)
Subsystem of Gut microbiome atlas model msp_0154, a genome-scale metabolic model of Fusicatenibacter saccharivorans (metagenomic species pangenome msp_0154). It holds 7 reactions.
The model file names no subsystems; reactions are grouped by the subsystem or pathway that their identifiers have in BiGG, VMH, KEGG or MetaCyc, so a group may be only a fragment of its pathway.

reaction | equation | compartment | EC | gene rule | PMID
rxn03644 | D-arabino-6-Phospho-hex-3-ulose ⇌ D-fructose-6-phosphate | cytosol | 5.-.-.- | - | -
ATP:D-fructose-6-phosphate 1-phosphotransferase | ATP + D-fructose-6-phosphate → ADP + D-fructose-1,6-bisphosphate | cytosol | 2.7.1.11 | - | -
D-Fructose-1,6-bisphosphate 1-phosphohydrolase | H2O + D-fructose-1,6-bisphosphate → Phosphate + H+ + D-fructose-6-phosphate | cytosol | 3.1.3.11 | - | -
D-Fructose-1,6-bisphosphate D-glyceraldehyde-3-phosphate-lyase | D-fructose-1,6-bisphosphate ⇌ Glycerone-phosphate + Glyceraldehyde3-phosphate | cytosol | 4.1.2.13 | - | -
carbon-monoxide,water:ferredoxin oxidoreductase | H2O + CO + Oxidizedferredoxin ⇌ CO2 + 3 H+ + Reducedferredoxin | cytosol | 1.2.7.4 | - | -
rxn07849 | H2O + Formylmethanofuran ⇌ Formate + Methanofuran | cytosol | 1.2.99.5 | - | -
Formate:NADP+ oxidoreductase | NADP + Formate → NADPH + CO2 | cytosol | 1.2.1.43 | - | -